Glycine and Serine Metabolism in an organism or community that the file does not name
Subsystem of ST31246_grampos_2022gapclosed (jeremymchacon/comets_protocols), a genome-scale metabolic model of an organism or community that the file does not name. It holds 12 reactions and 26 genes.
The model file names no subsystems; reactions are grouped by the subsystem or pathway that their identifiers have in BiGG, VMH, KEGG or MetaCyc, so a group may be only a fragment of its pathway.

1. Alanine glyoxylate aminotransferase  irreversible (AGTi), EC 2.6.1.44
   L-Alanine + Glyoxylate <=> Glycine + Pyruvate  (cytosol)
   Genes: ST2698408135

2. Glycine hydroxymethyltransferase, reversible (GHMT2r), EC 2.1.2.1
   L-Serine + 5,6,7,8-Tetrahydrofolate <=> Glycine + H2O + 5,10-Methylenetetrahydrofolate  (cytosol)
   Genes: G_ST2698408918 or ST2698410573 or ST2698411177 or ST2698413524

3. Glycine C-acetyltransferase (GLYAT), EC 2.3.1.37
   Acetyl-CoA + Glycine <=> L-2-Amino-3-oxobutanoate + Coenzyme A  (cytosol)
   Genes: ST2698409100

4. D-serine dehydrogenase (DSERDHr)
   Nicotinamide adenine dinucleotide phosphate + D-Serine <=> 2-Aminomalonate semialdehyde + H+ + Nicotinamide adenine dinucleotide phosphate - reduced  (cytosol)
   Genes: ST2698411604

5. L-serine dehydrogenase (LSERDHr), EC 1.1.1.276
   Nicotinamide adenine dinucleotide phosphate + L-Serine <=> 2-Aminomalonate semialdehyde + H+ + Nicotinamide adenine dinucleotide phosphate - reduced  (cytosol)
   Genes: G_ST2698409437 or ST2698411604

6. Glycerate kinase (GLYCK2), EC 2.7.1.31
   ATP + (R)-Glycerate => D-Glycerate 2-phosphate + ADP + H+  (cytosol)
   Genes: ST2698409594

7. Phosphoglycerate dehydrogenase (PGCD), EC 1.1.1.95
   3-Phospho-D-glycerate + Nicotinamide adenine dinucleotide => 3-Phosphohydroxypyruvate + H+ + Nicotinamide adenine dinucleotide - reduced  (cytosol)
   Genes: G_ST2698410416 or ST2698411738

8. Phosphoserine transaminase (PSERT), EC 2.6.1.52
   3-Phosphohydroxypyruvate + L-Glutamate => 2-Oxoglutarate + O-Phospho-L-serine  (cytosol)
   Genes: ST2698412750

9. Phosphoserine phosphatase (L-serine) (PSP_L), EC 3.1.3.3
   H2O + O-Phospho-L-serine => Phosphate + L-Serine  (cytosol)
   Genes: G_ST2698411634 or ST2698414733

10. L-serine deaminase (SERD_L), EC 4.3.1.19
   L-Serine => Ammonium + Pyruvate  (cytosol)
   Genes: G_ST2698408404 or ST2698410467 or ST2698411051

11. Sarcosine oxidase (SARCOX), EC 1.5.3.1
   H2O + O2 + Sarcosine => Formaldehyde + Glycine + Hydrogen peroxide  (cytosol)
   Genes: G_ST2698408242 or ST2698409284 or ST2698410051 or (G_ST2698408919 and ST2698408920 and ST2698408921 and ST2698408924)

12. L-threonine dehydrogenase (THRD), EC 1.1.1.103
   Nicotinamide adenine dinucleotide + L-Threonine => L-2-Amino-3-oxobutanoate + H+ + Nicotinamide adenine dinucleotide - reduced  (cytosol)
   Genes: G_ST2698409101 or ST2698414622

Genes: ST2698408135, ST2698411604, G_ST2698408918, ST2698410573, ST2698411177, ST2698413524, ST2698409100, ST2698409594, G_ST2698409437, G_ST2698410416, ST2698411738, ST2698412750, G_ST2698411634, ST2698414733, G_ST2698408242, ST2698409284, ST2698410051, G_ST2698408919, ST2698408920, ST2698408921, ST2698408924, G_ST2698408404, ST2698410467, ST2698411051, G_ST2698409101, ST2698414622